Cationic antimicrobial peptide (CAMP) resistance - Candidatus Pelagibacter sp. RS39
KEGG pathway pela01503
Organism: Candidatus Pelagibacter sp. RS39 (Prokaryotes > Bacteria > Alphaproteobacteria > Pelagibacter)
Derived from the reference map by orthology, which does not show that the pathway is active here.
Only part of this genome's gene assignments is listed here.
Class: Human Diseases > Drug resistance: antimicrobial

Interactions and regulation (reference wiring, genes placed by orthology)
B5L73_03105 [lpxA] activates KDO2-lipid A.

Genes
B5L73_03105: acyl-[acyl-carrier-protein]--UDP-N-acetylglucosamine O-acyltransferase [K00677; EC 2.3.1.129]
